Pseudomonas_aeruginosa_W70332_SEED_model (liaochen1988/Source_code_for_Pseudomonas_Metabolomics_Paper): Glycine, serine and threonine metabolism
Organism: Pseudomonas aeruginosa
32 reactions and 59 genes.
The model file names no subsystems; reactions are grouped by the subsystem or pathway that their identifiers have in BiGG, VMH, KEGG or MetaCyc, so a group may be only a fragment of its pathway.

1. ATP:L-aspartate 4-phosphotransferase (rxn00337_c0), EC 2.7.2.4
   ATP + L-Aspartate ⇌ ADP + 4-Phospho-L-aspartate  (cytosol_0)
   Genes: fig|287.6630.peg.4632

2. L-Aspartate-4-semialdehyde:NADP+ oxidoreductase (phosphorylating) (rxn01643_c0), EC 1.2.1.11
   NADPH + H+ + 4-Phospho-L-aspartate → NADP + Phosphate + L-Aspartate4-semialdehyde  (cytosol_0)
   Genes: fig|287.6630.peg.1896 or fig|287.6630.peg.1896

3. L-Homoserine:NAD+ oxidoreductase (rxn01301_c0), EC 1.1.1.3
   NAD + L-Homoserine ⇌ NADH + H+ + L-Aspartate4-semialdehyde  (cytosol_0)
   Genes: fig|287.6630.peg.1283 or fig|287.6630.peg.1283

4. L-Homoserine:NADP+ oxidoreductase (rxn01302_c0), EC 1.1.1.3
   NADP + L-Homoserine ⇌ NADPH + H+ + L-Aspartate4-semialdehyde  (cytosol_0)
   Genes: fig|287.6630.peg.1283 or fig|287.6630.peg.1283

5. ATP:(R)-glycerate 3-phosphotransferase (rxn01102_c0), EC 2.7.1.31
   ATP + Glycerate ⇌ ADP + H+ + 3-Phosphoglycerate  (cytosol_0)
   Genes: fig|287.6630.peg.4094 or fig|287.6630.peg.4485 or fig|287.6630.peg.6284

6. 3-Phospho-D-glycerate:NAD+ 2-oxidoreductase (rxn01101_c0), EC 1.1.1.95
   NAD + 3-Phosphoglycerate ⇌ NADH + H+ + 3-Phosphonooxypyruvate  (cytosol_0)
   Genes: fig|287.6630.peg.348 or fig|287.6630.peg.4067

7. 3-Phosphoserine:2-oxoglutarate aminotransferase (rxn02914_c0), EC 2.6.1.52
   2-Oxoglutarate + phosphoserine ⇌ L-Glutamate + 3-Phosphonooxypyruvate  (cytosol_0)
   Genes: fig|287.6630.peg.1853

8. D-Glycerate:NADP+ 2-oxidoreductase (rxn01013_c0), EC 1.1.1.79, 1.1.1.81
   NADP + Glycerate ⇌ NADPH + H+ + Hydroxypyruvate  (cytosol_0)
   Genes: fig|287.6630.peg.1111 or fig|287.6630.peg.1111

9. D Glycerate NAD 2 oxidoreductase (rxn01011_c0), EC 1.1.1.26, 1.1.1.29, 1.1.1.81
   NAD + Glycerate ⇌ NADH + H+ + Hydroxypyruvate  (cytosol_0)
   Genes: fig|287.6630.peg.1111 or fig|287.6630.peg.1111 or fig|287.6630.peg.5338 or fig|287.6630.peg.1111

10. ATP:L-homoserine O-phosphotransferase (rxn01300_c0), EC 2.7.1.39
   ATP + L-Homoserine ⇌ ADP + H+ + O-Phospho-L-homoserine  (cytosol_0)
   Genes: fig|287.6630.peg.3727 or fig|287.6630.peg.6263

11. O phospho L homoserine phosphate lyase adding waterL threonine forming (rxn01069_c0), EC 4.2.3.1, 4.2.99.2
   H2O + O-Phospho-L-homoserine → Phosphate + L-Threonine  (cytosol_0)
   Genes: fig|287.6630.peg.1284

12. L threonine ammonia lyase 2 oxobutanoate forming (rxn00737_c0), EC 4.3.1.19
   L-Threonine → NH3 + 2-Oxobutyrate  (cytosol_0)
   Genes: fig|287.6630.peg.364 or fig|287.6630.peg.4036

13. L threonine acetaldehyde lyase glycine forming (rxn00541_c0), EC 4.1.2.5
   L-Threonine ⇌ Glycine + Acetaldehyde  (cytosol_0)
   Genes: fig|287.6630.peg.4634 or fig|287.6630.peg.6179

14. 5,10-Methylenetetrahydrofolate:glycine hydroxymethyltransferase (rxn00692_c0), EC 2.1.2.1
   H2O + Glycine + 5-10-Methylenetetrahydrofolate ⇌ L-Serine + Tetrahydrofolate  (cytosol_0)
   Genes: (fig|287.6630.peg.5310 or fig|287.6630.peg.6181 or fig|287.6630.peg.2901) or fig|287.6630.peg.1470

15. L-serine ammonia-lyase (rxn00165_c0), EC 4.2.1.13, 4.3.1.17, 4.3.1.19
   L-Serine → NH3 + Pyruvate  (cytosol_0)
   Genes: (fig|287.6630.peg.6144 or fig|287.6630.peg.2902) and (fig|287.6630.peg.2902 or fig|287.6630.peg.6144)

16. L serine hydro lyase adding hydrogen sulfide L cysteine forming (rxn05909_c0), EC 4.2.1.22
   L-Serine + H+ + H2S ⇌ H2O + L-Cysteine  (cytosol_0)
   Genes: fig|287.6630.peg.435

17. L serine hydro lyase adding 1 C indol 3 ylglycerol 3 phosphate L tryptophan and glyceraldehyde 3 phosphate forming (rxn01964_c0), EC 4.2.1.20
   L-Serine + Indoleglycerol phosphate → H2O + L-Tryptophan + Glyceraldehyde3-phosphate  (cytosol_0)
   Genes: (fig|287.6630.peg.37 and fig|287.6630.peg.36) or fig|287.6630.peg.6003

18. S aminomethyldihydrolipoylprotein 6S tetrahydrofolate aminomethyltransferase ammonia forming (rxn06600_c0), EC 2.1.2.10
   Tetrahydrofolate + S-Aminomethyldihydrolipoylprotein → NH3 + 5-10-Methylenetetrahydrofolate + Dihydrolipolprotein  (cytosol_0)
   Genes: ((fig|287.6630.peg.2898 or fig|287.6630.peg.5973) and (fig|287.6630.peg.5974 or fig|287.6630.peg.2903)) or fig|287.6630.peg.4591

19. dihydrolipoylprotein:NAD+ oxidoreductase (rxn06493_c0), EC 1.8.1.4
   NAD + Dihydrolipolprotein ⇌ NADH + H+ + Lipoylprotein  (cytosol_0)
   Genes: fig|287.6630.peg.5566 or ((fig|287.6630.peg.5973 or fig|287.6630.peg.2898) and (fig|287.6630.peg.2899 or fig|287.6630.peg.2900 or fig|287.6630.peg.5972)) or (unknown gene and (fig|287.6630.peg.2898 or fig|287.6630.peg.5973) and unknown gene)

20. glycine lipoylprotein oxidoreductase decarboxylating and acceptor aminomethylating (rxn06377_c0), EC 1.4.4.2
   Glycine + H+ + Lipoylprotein → CO2 + S-Aminomethyldihydrolipoylprotein  (cytosol_0)
   Genes: fig|287.6630.peg.2899 or fig|287.6630.peg.2900 or fig|287.6630.peg.5972

21. glycine oxygen oxidoreductase deaminating (rxn00269_c0), EC 1.4.3.19, 1.4.3.2, 1.4.3.3
   H2O + O2 + Glycine → NH3 + H2O2 + Glyoxalate  (cytosol_0)
   Genes: fig|287.6630.peg.5252

22. L-Arginine:glycine amidinotransferase (rxn00404_c0), EC 2.1.4.1
   Glycine + L-Arginine ⇌ Ornithine + Glycocyamine  (cytosol_0)
   Genes: fig|287.6630.peg.2373

23. Succinyl-CoA:glycine C-succinyl-transferase(decarboxylating) (rxn00599_c0), EC 2.3.1.37
   H+ + Glycine + Succinyl-CoA → 5-Aminolevulinate + CO2 + CoA  (cytosol_0)
   Genes: unknown gene

24. O phospho L serine phosphohydrolase (rxn00420_c0), EC 3.1.3.3
   H2O + phosphoserine → Phosphate + L-Serine  (cytosol_0)
   Genes: fig|287.6630.peg.4375 or fig|287.6630.peg.5701 or fig|287.6630.peg.6316 or fig|287.6630.peg.6055 or fig|287.6630.peg.3727 or fig|287.6630.peg.369 or fig|287.6630.peg.1763

25. rxn12191 (rxn12191_c0), EC 1.1.1.-, 1.1.1.1
   NADP + Choline ⇌ NADPH + H+ + Betaine aldehyde  (cytosol_0)
   Genes: fig|287.6630.peg.3082 or fig|287.6630.peg.5945 or fig|287.6630.peg.3468 or fig|287.6630.peg.3083 or fig|287.6630.peg.3341 or fig|287.6630.peg.4371 or fig|287.6630.peg.6193

26. p-cumic alcohol:NAD+ oxidoreductase (rxn01867_c0), EC 1.2.1.8
   H2O + NAD + Betaine aldehyde → NADH + 2 H+ + BET  (cytosol_0)
   Genes: fig|287.6630.peg.6137

27. p-Cumic alcohol:NADP+ oxidoreductase (rxn01868_c0), EC 1.2.1.8
   H2O + NADP + Betaine aldehyde → NADPH + 2 H+ + BET  (cytosol_0)
   Genes: fig|287.6630.peg.6137

28. choline dehydrogenase (rxn10770_c0), EC 1.1.1.1
   NAD + Choline ⇌ NADH + H+ + Betaine aldehyde  (cytosol_0)
   Genes: fig|287.6630.peg.6136 or (fig|287.6630.peg.3468 or fig|287.6630.peg.3082 or fig|287.6630.peg.5945 or fig|287.6630.peg.4371 or fig|287.6630.peg.6193 or fig|287.6630.peg.3341 or fig|287.6630.peg.3083)

29. L cystathionine cysteine lyase deaminating 2 oxobutanoate forming (rxn00742_c0), EC 4.4.1.1
   H2O + Cystathionine → NH3 + L-Cysteine + 2-Oxobutyrate  (cytosol_0)
   Genes: fig|287.6630.peg.436

30. D-serine ammonia-lyase (rxn00166_c0), EC 4.3.1.18
   D-Serine → NH3 + Pyruvate  (cytosol_0)
   Genes: fig|287.6630.peg.1653

31. Creatine amidinohydrolase (rxn01142_c0), EC 3.5.3.3
   H2O + Creatine ⇌ Urea + Sarcosine  (cytosol_0)
   Genes: fig|287.6630.peg.4175

32. Sarcosine:oxygen oxidoreductase (demethylating) (rxn00433_c0), EC 1.5.3.1
   H2O + O2 + Sarcosine → H2O2 + Glycine + Formaldehyde  (cytosol_0)
   Genes: fig|287.6630.peg.6182 and fig|287.6630.peg.6184

Genes: fig|287.6630.peg.6137, fig|287.6630.peg.6144, fig|287.6630.peg.2902, fig|287.6630.peg.5566, fig|287.6630.peg.5973, fig|287.6630.peg.2898, fig|287.6630.peg.2899, fig|287.6630.peg.2900, fig|287.6630.peg.5972, fig|287.6630.peg.4632, fig|287.6630.peg.4094, fig|287.6630.peg.4485, fig|287.6630.peg.6284, fig|287.6630.peg.5310, fig|287.6630.peg.6181, fig|287.6630.peg.2901, fig|287.6630.peg.1470, fig|287.6630.peg.5252, fig|287.6630.peg.6182, fig|287.6630.peg.6184, fig|287.6630.peg.1283, fig|287.6630.peg.1896, fig|287.6630.peg.364, fig|287.6630.peg.4036, fig|287.6630.peg.1111, fig|287.6630.peg.3727, fig|287.6630.peg.6263, fig|287.6630.peg.2373, fig|287.6630.peg.4375, fig|287.6630.peg.5701, fig|287.6630.peg.6316, fig|287.6630.peg.6055, fig|287.6630.peg.369, fig|287.6630.peg.1763, fig|287.6630.peg.3082, fig|287.6630.peg.5945, fig|287.6630.peg.3468, fig|287.6630.peg.3083, fig|287.6630.peg.3341, fig|287.6630.peg.4371, fig|287.6630.peg.6193, fig|287.6630.peg.1284, fig|287.6630.peg.435, fig|287.6630.peg.348, fig|287.6630.peg.4067, fig|287.6630.peg.5974, fig|287.6630.peg.2903, fig|287.6630.peg.4591, fig|287.6630.peg.436, fig|287.6630.peg.1653, fig|287.6630.peg.4634, fig|287.6630.peg.6179, fig|287.6630.peg.4175, fig|287.6630.peg.5338, fig|287.6630.peg.6136, fig|287.6630.peg.37, fig|287.6630.peg.36, fig|287.6630.peg.6003, fig|287.6630.peg.1853